A KEGG organism pathway
Organism: Agrobacterium tumefaciens S33 (Prokaryotes > Bacteria > Alphaproteobacteria > Agrobacterium)
Derived from the reference map by orthology, which does not show that the pathway is active here.

## Reaction sequence 1
1. UDP => dUDP. dUDP + Thioredoxin disulfide + H2O <=> Thioredoxin + UDP (R02018, EC 1.17.4.1). Catalysed by ribonucleoside-diphosphate reductase alpha chain: AWN88_19380, AWN88_19980, AWN88_13595; ribonucleoside-diphosphate reductase beta chain: AWN88_19985, AWN88_19385.
2. dUDP <=> dUTP. ATP + dUDP <=> ADP + dUTP (R02331, EC 2.7.4.6). Catalysed by nucleoside-diphosphate kinase: ndk (AWN88_25185).
3. dUTP => dUMP. dUTP + H2O <=> dUMP + Diphosphate (R02100, EC 3.6.1.23). Catalysed by dUTP diphosphatase: AWN88_21120.
4. dUMP => dTMP. dUMP + 5,10-Methylenetetrahydrofolate <=> Dihydrofolate + dTMP (R02101, EC 2.1.1.45). Catalysed by thymidylate synthase: AWN88_15265.
5. dTMP => dTDP. ATP + dTMP <=> ADP + dTDP (R02094, EC 2.7.4.9). Catalysed by dTMP kinase: AWN88_12570.
6. dTDP <=> dTTP. ATP + dTDP <=> ADP + dTTP (R02093, EC 2.7.4.6). Catalysed by nucleoside-diphosphate kinase: ndk.

## Reaction sequence 2
1. UMP <=> UDP. ATP + UMP <=> ADP + UDP (R00158, EC 2.7.4.22). Catalysed by uridylate kinase: pyrH (AWN88_12190).
2. UDP <=> UTP. ATP + UDP <=> ADP + UTP (R00156, EC 2.7.4.6). Catalysed by nucleoside-diphosphate kinase: ndk.
3. UTP => CTP. ATP + UTP + Ammonia <=> ADP + Orthophosphate + CTP (R00571, EC 6.3.4.2). Catalysed by CTP synthase: AWN88_13105. Alternatively: ATP + UTP + L-Glutamine + H2O <=> ADP + Orthophosphate + CTP + L-Glutamate (R00573, EC 6.3.4.2). Catalysed by CTP synthase: AWN88_13105.
4. CTP <=> CDP. ATP + CDP <=> ADP + CTP (R00570, EC 2.7.4.6). Catalysed by nucleoside-diphosphate kinase: ndk.

## Reaction sequence 3
1. Uracil => (Z)-3-Ureidoacrylate peracid. Uracil + Reduced FMN + Oxygen <=> (Z)-3-Ureidoacrylate peracid + FMN (R09936, EC 1.14.99.46). Catalysed by pyrimidine oxygenase: AWN88_17375; flavin reductase: AWN88_17350, AWN88_19345.
2. (Z)-3-Ureidoacrylate peracid => (Z)-3-Peroxyaminoacrylate. (Z)-3-Ureidoacrylate peracid + H2O <=> (Z)-3-Peroxyaminoacrylate + Carbamate (R09947, EC 3.5.1.110). Catalysed by ureidoacrylate peracid hydrolase: AWN88_17370.
3. (Z)-3-Peroxyaminoacrylate <=> Aminoacrylate (R09982). Catalysed by aminoacrylate peracid reductase: AWN88_17365.
4. Aminoacrylate => 3-Oxopropanoate. Aminoacrylate + H2O <=> 3-Oxopropanoate + Ammonia (R09983, EC 3.5.1.-). Catalysed by aminoacrylate hydrolase: AWN88_17360.
5. 3-Oxopropanoate => 3-Hydroxypropanoate. 3-Hydroxypropanoate + NADP+ <=> 3-Oxopropanoate + NADPH + H+ (R09289, EC 1.1.1.-). Catalysed by 3-hydroxypropanoate dehydrogenase: AWN88_17355.

## Reaction sequence 4
1. ADP => dADP. dADP + Thioredoxin disulfide + H2O <=> Thioredoxin + ADP (R02017, EC 1.17.4.1). Catalysed by ribonucleoside-diphosphate reductase alpha chain: AWN88_19380, AWN88_19980, AWN88_13595; ribonucleoside-diphosphate reductase beta chain: AWN88_19985, AWN88_19385.
2. dADP => dATP. ATP + dADP <=> ADP + dATP (R01137, EC 2.7.4.6). Catalysed by nucleoside-diphosphate kinase: ndk.
3. New starting compound: GDP => dGDP. dGDP + Thioredoxin disulfide + H2O <=> GDP + Thioredoxin (R02019, EC 1.17.4.1). Catalysed by ribonucleoside-diphosphate reductase alpha chain: AWN88_19380, AWN88_19980, AWN88_13595; ribonucleoside-diphosphate reductase beta chain: AWN88_19985, AWN88_19385.
4. dGDP => dGTP. ATP + dGDP <=> ADP + dGTP (R01857, EC 2.7.4.6). Catalysed by nucleoside-diphosphate kinase: ndk.
5. New starting compound: CDP => dCDP. dCDP + Thioredoxin disulfide + H2O <=> Thioredoxin + CDP (R02024, EC 1.17.4.1). Catalysed by ribonucleoside-diphosphate reductase alpha chain: AWN88_19380, AWN88_19980, AWN88_13595; ribonucleoside-diphosphate reductase beta chain: AWN88_19985, AWN88_19385.
6. dCDP <=> dCTP. ATP + dCDP <=> ADP + dCTP (R02326, EC 2.7.4.6). Catalysed by nucleoside-diphosphate kinase: ndk.
7. New starting compound: UDP => dUDP. Reaction R02018 (AWN88_19380, AWN88_19980, AWN88_13595, AWN88_19985, AWN88_19385), as in step 1 of reaction sequence 1.
8. dUDP <=> dUTP. Reaction R02331 (ndk), as in step 2 of reaction sequence 1.

## Reaction sequence 5
1. L-Glutamine => Carbamoyl phosphate. 2 ATP + L-Glutamine + HCO3- + H2O <=> 2 ADP + Orthophosphate + L-Glutamate + Carbamoyl phosphate (R00575, EC 6.3.5.5). Catalysed by carbamoyl-phosphate synthase large subunit: AWN88_15840; carbamoyl-phosphate synthase small subunit: AWN88_15805.
2. Carbamoyl phosphate => N-Carbamoyl-L-aspartate. Carbamoyl phosphate + L-Aspartate <=> Orthophosphate + N-Carbamoyl-L-aspartate (R01397, EC 2.1.3.2). Catalysed by aspartate carbamoyltransferase catalytic subunit: pyrB (AWN88_11865).
3. N-Carbamoyl-L-aspartate <=> (S)-Dihydroorotate. (S)-Dihydroorotate + H2O <=> N-Carbamoyl-L-aspartate (R01993, EC 3.5.2.3). Catalysed by dihydroorotase: AWN88_21535, AWN88_03235, AWN88_11860.
4. (S)-Dihydroorotate <=> Orotate. (S)-Dihydroorotate + Quinone <=> Orotate + Hydroquinone (R01868, EC 1.3.5.2). Catalysed by dihydroorotate dehydrogenase: AWN88_21800.
5. Orotate + 5-Phospho-alpha-D-ribose 1-diphosphate <=> Orotidine 5'-phosphate. Orotidine 5'-phosphate + Diphosphate <=> Orotate + 5-Phospho-alpha-D-ribose 1-diphosphate (R01870, EC 2.4.2.10). Catalysed by orotate phosphoribosyltransferase: AWN88_21540.
6. Orotidine 5'-phosphate => UMP. Orotidine 5'-phosphate <=> UMP + CO2 (R00965, EC 4.1.1.23). Catalysed by orotidine-5'-phosphate decarboxylase: AWN88_21040.

## Reaction sequence 6 (genes listed for only part of it)
1. Uracil <=> 5,6-Dihydrouracil. Reaction R00978 or R00977. No gene is listed for this step.
2. 5,6-Dihydrouracil <=> 3-Ureidopropionate. 5,6-Dihydrouracil + H2O <=> 3-Ureidopropionate (R02269, EC 3.5.2.2). Catalysed by dihydropyrimidinase: AWN88_16800.
3. 3-Ureidopropionate => beta-Alanine. 3-Ureidopropionate + H2O <=> beta-Alanine + CO2 + Ammonia (R00905, EC 3.5.1.6). Catalysed by beta-ureidopropionase / N-carbamoyl-L-amino-acid hydrolase: AWN88_16795, AWN88_01655.
4. New starting compound: Thymine <=> (R)-5,6-Dihydrothymine. Reaction R01415 or R11026. No gene is listed for this step.
5. (R)-5,6-Dihydrothymine <=> (R)-3-Ureidoisobutyrate. (R)-5,6-Dihydrothymine + H2O <=> (R)-3-Ureidoisobutyrate (R03055, EC 3.5.2.2). Catalysed by dihydropyrimidinase: AWN88_16800.
6. (R)-3-Ureidoisobutyrate => (R)-3-Amino-2-methylpropanoate. (R)-3-Ureidoisobutyrate + H2O <=> (R)-3-Amino-2-methylpropanoate + CO2 + Ammonia (R04666, EC 3.5.1.6). Catalysed by beta-ureidopropionase / N-carbamoyl-L-amino-acid hydrolase: AWN88_16795, AWN88_01655.

## Further reactions
  Uracil => UMP. UMP + Diphosphate <=> Uracil + 5-Phospho-alpha-D-ribose 1-diphosphate (R00966, EC 2.4.2.9). Catalysed by uracil phosphoribosyltransferase: AWN88_20285.
  UMP => Uridine. UMP + H2O <=> Uridine + Orthophosphate (R00963, EC 3.1.3.5). Catalysed by 5'/3'-nucleotidase: AWN88_13470; 5'-nucleotidase / UDP-sugar diphosphatase: AWN88_07895.
  Uracil <=> Pseudouridine 5'-phosphate. Uracil + D-Ribose 5-phosphate <=> Pseudouridine 5'-phosphate + H2O (R01055, EC 4.2.1.70). Catalysed by pseudouridylate synthase: AWN88_14600.
  dUMP => dUDP. ATP + dUMP <=> ADP + dUDP (R02098, EC 2.7.4.9). Catalysed by dTMP kinase: AWN88_12570.
  dUMP => Deoxyuridine. dUMP + H2O <=> Deoxyuridine + Orthophosphate (R02102, EC 3.1.3.5, 3.1.3.89). Catalysed by 5'/3'-nucleotidase: AWN88_13470; 5'-nucleotidase: AWN88_24850; 5'-nucleotidase / UDP-sugar diphosphatase: AWN88_07895.
  Deoxyuridine => dUMP. ATP + Deoxyuridine <=> ADP + dUMP (R02099, EC 2.7.1.21). Catalysed by thymidine kinase: AWN88_16355.
  Deoxyuridine <=> Uracil. Deoxyuridine + Orthophosphate <=> Uracil + 2-Deoxy-D-ribose 1-phosphate (R02484, EC 2.4.2.4). Catalysed by thymidine phosphorylase: AWN88_20275.
  dTMP => Thymidine. dTMP + H2O <=> Thymidine + Orthophosphate (R01569, EC 3.1.3.5, 3.1.3.89). Catalysed by 5'/3'-nucleotidase: AWN88_13470; 5'-nucleotidase: AWN88_24850; 5'-nucleotidase / UDP-sugar diphosphatase: AWN88_07895.
  Thymidine => dTMP. ATP + Thymidine <=> ADP + dTMP (R01567, EC 2.7.1.21). Catalysed by thymidine kinase: AWN88_16355.
  Thymidine <=> Thymine + 2-Deoxy-D-ribose 1-phosphate. Thymidine + Orthophosphate <=> Thymine + 2-Deoxy-D-ribose 1-phosphate (R01570, EC 2.4.2.4). Catalysed by thymidine phosphorylase: AWN88_20275.
  dTTP => dTMP. dTTP + H2O <=> dTMP + Diphosphate (R11323, EC 3.6.1.9, 3.6.1.-). Catalysed by nucleoside triphosphate diphosphatase: AWN88_12755; nucleoside triphosphate pyrophosphatase: AWN88_19040, AWN88_22030.
  Ureidoacrylate => Aminoacrylate + Carbamate. Ureidoacrylate + H2O <=> Aminoacrylate + Carbamate (R09980, EC 3.5.1.110). Catalysed by ureidoacrylate peracid hydrolase: AWN88_17370.
  UTP => UMP. UTP + H2O <=> UMP + Diphosphate (R00662, EC 3.6.1.9, 3.6.1.-). Catalysed by nucleoside triphosphate diphosphatase: AWN88_12755; nucleoside triphosphate pyrophosphatase: AWN88_19040, AWN88_22030.
  CTP => CMP. CTP + H2O <=> CMP + Diphosphate (R00515, EC 3.6.1.9, 3.6.1.-). Catalysed by nucleoside triphosphate diphosphatase: AWN88_12755; nucleoside triphosphate pyrophosphatase: AWN88_19040, AWN88_22030.
  Cytosine => Uracil. Cytosine + H2O <=> Uracil + Ammonia (R00974, EC 3.5.4.1). Catalysed by cytosine/creatinine deaminase: AWN88_04345.
  CMP => Cytidine. CMP + H2O <=> Cytidine + Orthophosphate (R00511, EC 3.1.3.5). Catalysed by 5'/3'-nucleotidase: AWN88_13470; 5'-nucleotidase / UDP-sugar diphosphatase: AWN88_07895.
  CMP <=> CDP. ATP + CMP <=> ADP + CDP (R00512, EC 2.7.4.25). Catalysed by CMP/dCMP kinase: AWN88_05330.
  dCMP => Deoxycytidine. dCMP + H2O <=> Deoxycytidine + Orthophosphate (R01664, EC 3.1.3.5, 3.1.3.89). Catalysed by 5'/3'-nucleotidase: AWN88_13470; 5'-nucleotidase: AWN88_24850; 5'-nucleotidase / UDP-sugar diphosphatase: AWN88_07895.
  dCMP <=> dCDP. ATP + dCMP <=> ADP + dCDP (R01665, EC 2.7.4.25). Catalysed by CMP/dCMP kinase: AWN88_05330.
  2'-Deoxy-5-hydroxymethylcytidine-5'-diphosphate => 2'-Deoxy-5-hydroxymethylcytidine-5'-triphosphate. 2'-Deoxy-5-hydroxymethylcytidine-5'-diphosphate + ATP <=> 2'-Deoxy-5-hydroxymethylcytidine-5'-triphosphate + ADP (R00139, EC 2.7.4.6). Catalysed by nucleoside-diphosphate kinase: ndk.
  Deoxycytidine => Deoxyuridine. Deoxycytidine + H2O <=> Deoxyuridine + Ammonia (R02485, EC 3.5.4.5). Catalysed by cytidine deaminase: AWN88_20260.
  dCTP => dUTP. dCTP + H2O <=> dUTP + Ammonia (R02325, EC 3.5.4.13). Catalysed by dCTP deaminase: AWN88_21740.
  Cytidine => Uridine. Cytidine + H2O <=> Uridine + Ammonia (R01878, EC 3.5.4.5). Catalysed by cytidine deaminase: AWN88_20260.
  5-Methylcytosine => Thymine. 5-Methylcytosine + H2O <=> Thymine + Ammonia (R01411, EC 3.5.4.1). Catalysed by cytosine/creatinine deaminase: AWN88_04345.
  2',3'-Cyclic UMP => 3'-UMP. 2',3'-Cyclic UMP + H2O <=> 3'-UMP (R03538, EC 3.1.4.16). Catalysed by 2',3'-cyclic-nucleotide 2'-phosphodiesterase / 3'-nucleotidase: cpdB (AWN88_11410); 2',3'-cyclic-nucleotide 2'-phosphodiesterase: AWN88_08095.
  3'-UMP => Uridine. 3'-UMP + H2O <=> Uridine + Orthophosphate (R01877, EC 3.1.3.6). Catalysed by 2',3'-cyclic-nucleotide 2'-phosphodiesterase / 3'-nucleotidase: cpdB; 5'/3'-nucleotidase: AWN88_13470.
  2',3'-Cyclic CMP => 3'-CMP. 2',3'-Cyclic CMP + H2O <=> 3'-CMP (R03929, EC 3.1.4.16). Catalysed by 2',3'-cyclic-nucleotide 2'-phosphodiesterase / 3'-nucleotidase: cpdB; 2',3'-cyclic-nucleotide 2'-phosphodiesterase: AWN88_08095.
  3'-CMP => Cytidine. 3'-CMP + H2O <=> Cytidine + Orthophosphate (R02370, EC 3.1.3.6). Catalysed by 2',3'-cyclic-nucleotide 2'-phosphodiesterase / 3'-nucleotidase: cpdB; 5'/3'-nucleotidase: AWN88_13470.

## Compounds on the reference map, across all species
UDP; DNA; RNA; CMP; CTP; L-Glutamine; UTP; Urea; beta-Alanine; UMP; Uracil; CDP; 5-Phospho-alpha-D-ribose 1-diphosphate; Carbamoyl phosphate; Thymine; Thymidine; 3-Oxopropanoate; dCMP; Orotate; Uridine; (S)-Dihydroorotate; dTDP; dTMP; dUMP; Cytosine; Malonate; 5,6-Dihydrouracil; N-Carbamoyl-L-aspartate; dCTP; dTTP; dUTP; Cytidine; Deoxyuridine; 2-Deoxy-D-ribose 1-phosphate; dCDP; Barbiturate; Deoxycytidine; 3',5'-Cyclic CMP; 3-Hydroxypropanoate; Orotidine 5'-phosphate; Pseudouridine 5'-phosphate; (R)-3-Amino-2-methylpropanoate; dUDP; 3'-UMP; Carbamate; Pseudouridine; Methylmalonate; 2',3'-Cyclic CMP; 2',3'-Cyclic UMP; 5-Methylcytosine; 3-Ureidopropionate; 5-Hydroxymethyldeoxycytidylate; 5-Methylbarbiturate; 3'-CMP; P1,P4-Bis(5'-uridyl) tetraphosphate; 2'-Deoxy-5-hydroxymethylcytidine-5'-diphosphate; 2'-Deoxy-5-hydroxymethylcytidine-5'-triphosphate; 3-Oxo-3-ureidopropanoate; (Z)-3-Ureidoacrylate peracid; (Z)-3-Peroxyaminoacrylate; Aminoacrylate; Ureidoacrylate; 3-Oxo-3-ureidoisobutyrate; (R)-5,6-Dihydrothymine; (R)-3-Ureidoisobutyrate; 3',5'-Cyclic UMP

The pathway described above: Pyrimidine metabolism - Agrobacterium tumefaciens S33
KEGG pathway ata00240
Class: Metabolism > Nucleotide metabolism

## Modules complete in this genome
  Pyrimidine ribonucleotide biosynthesis, UMP => UDP/UTP,CDP/CTP (M00052)
  Deoxyribonucleotide biosynthesis, ADP/GDP/CDP/UDP => dATP/dGTP/dCTP/dUTP (M00053)
  Pyrimidine deoxyribonucleotide biosynthesis, UDP => dTTP (M00938)
  Pyrimidine degradation, uracil => 3-hydroxypropanoate (M00939)

## Related pathways
  Pentose phosphate pathway; Arginine biosynthesis; Alanine, aspartate and glutamate metabolism; Valine, leucine and isoleucine degradation; beta-Alanine metabolism
